# Cardiolipin Biosynthesis CL(i-12:0/i-13:0/19:0/19:0) (SMP0557332)

Organism: Bos taurus
Category: Metabolite Pathway / Metabolic
Propagated by homology from SMP0381979

## Reactions among these elements
1. Dihydroxyacetone phosphate + NADH => Glycerol 3-phosphate + NAD; catalysed by Glycerol-3-phosphate dehydrogenase [NAD(+)], cytoplasmic (GPD1)
2. Isododecanoyl-CoA + Glycerol 3-phosphate => Coenzyme A + LysoPA(i-12:0/0:0); catalysed by Glycerol-3-phosphate acyltransferase
3. LysoPA(i-12:0/0:0) + Isotridecanoyl-CoA => PA(i-12:0/i-13:0) + Coenzyme A; catalysed by 1-Acyl-sn-glycerol-3-phosphate acyltransferase epsilon
4. Cytidine triphosphate + PA(i-12:0/i-13:0) => Pyrophosphate + CDP-DG(i-12:0/i-13:0); catalysed by Phosphatidate cytidylyltransferase 2
5. CDP-DG(i-12:0/i-13:0) + Glycerol 3-phosphate => PGP(i-12:0/i-13:0) + Cytidine monophosphate; catalysed by CDP-diacylglycerol--glycerol-3-phosphate 3-phosphatidyltransferase, mitochondrial

## Proteins
Glycerol-3-phosphate dehydrogenase [NAD(+)], cytoplasmic (GPD1, Q5EA88); Glycerol-3-phosphate dehydrogenase [NAD(+)], cytoplasmic (GPD1, Q2HJE6); Phosphatidate cytidylyltransferase 2 (CDS2, A0JNC1); CDP-diacylglycerol--glycerol-3-phosphate 3-phosphatidyltransferase, mitochondrial (PGS1, Q2KJ28); Glycerol-3-phosphate acyltransferase; 1-Acyl-sn-glycerol-3-phosphate acyltransferase epsilon; Phosphatidylglycerophosphatase and protein-tyrosine phosphatase 1; Cardiolipin synthase

## Genes in the diagram
GPAM, AGPAT4, PTPMT1, CRLS1

## Metabolites
CDP-DG(19:0/19:0); CDP-DG(i-12:0/i-13:0); Coenzyme A; Cytidine monophosphate; Cytidine triphosphate; Dihydroxyacetone phosphate; Glycerol 3-phosphate; Hydrogen Ion; Isododecanoyl-CoA; Isotridecanoyl-CoA; LysoPA(i-12:0/0:0); NAD; NADH; PA(i-12:0/i-13:0); PG(16:0/16:0); PGP(i-12:0/i-13:0); Phosphate; Pyrophosphate; Water

## Description
Cardiolipin (CL) is an important component of the inner mitochondrial membrane where it constitutes about 20% of the total lipid composition. It is essential for the optimal function of numerous enzymes that are involved in mitochondrial energy metabolism (Wikipedia). Cardiolipin biosynthesis occurs mainly in the mitochondria, but there also exists an alternative synthesis route for CDP-diacylglycerol that takes place in the endoplasmic reticulum. This second route may supplement this pathway. All membrane-localized enzymes are coloured dark green in the image. First, dihydroxyacetone phosphate (or glycerone phosphate) from glycolysis is used by the cytosolic enzyme glycerol-3-phosphate dehydrogenase [NAD(+)] to synthesize sn-glycerol 3-phosphate. Second, the mitochondrial outer membrane enzyme glycerol-3-phosphate acyltransferase esterifies an acyl-group to the sn-1 position of sn-glycerol 3-phosphate to form 1-acyl-sn-glycerol 3-phosphate (lysophosphatidic acid or LPA). Third, the enzyme 1-acyl-sn-glycerol-3-phosphate acyltransferase converts LPA into phosphatidic acid (PA or 1,2-diacyl-sn-glycerol 3-phosphate) by esterifying an acyl-group to the sn-2 position of the glycerol backbone. PA is then transferred to the inner mitochondrial membrane to continue cardiolipin synthesis. Fourth, magnesium-dependent phosphatidate cytidylyltransferase catalyzes the conversion of PA into CDP-diacylglycerol. Fifth, CDP-diacylglycerol--glycerol-3-phosphate 3-phosphatidyltransferase synthesizes phosphatidylglycerophosphate (PGP). Sixth, phosphatidylglycerophosphatase and protein-tyrosine phosphatase dephosphorylates PGP to form phosphatidylglycerol (PG). Last, cardiolipin synthase catalyzes the synthesis of cardiolipin by transferring a phosphatidyl group from a second CDP-diacylglycerol to PG. It requires a divalent metal cation cofactor.

## References
PMID 16305752, PMID 16276094, PMID 19393038